Path2Models BMID000000142273: Peptidoglycan biosynthesis
Organism: Escherichia coli (strain ATCC 9637 / CCM 2024 / DSM 1116 / NCIMB 8666 / NRRL B-766 / W)
14 reactions and 26 genes.
The model assigns no subsystems; reactions are grouped by the KEGG pathway of their KEGG reaction, so a group may be only a fragment of its pathway. Arrows are two-way because the pipeline did not curate directions.

reaction | equation | compartment | EC | gene rule | PMID
UDP-N-acetylmuramoyl-L-alanyl-D-glutamyl-meso-2,6-diaminoheptanedioate:D-alanyl-D-alanine ligase(ADP-forming) | H(+) + UDP-N-acetylmuramoyl-L-alanyl-D-glutamyl-6-carboxy-L-lysyl-D-alanyl-D-alanine + ADP + phosphate <-> UDP-N-acetylmuramoyl-L-alanyl-D-gamma-glutamyl-meso-2,6-diaminoheptanedioate(4-) + ATP + D-alanyl-D-alanine | intracellular | 6.3.2.10, 6.3.2.15 | ECW_m0085 or MetaCyc_GJE5_85_MONOMER | -
D-alanine:D-alanine ligase (ADP-forming) | H(+) + D-alanyl-D-alanine + ADP + phosphate <-> 2 D-alanine zwitterion + ATP | intracellular | 6.3.2.4 | ECW_m0091 or ECW_m0451 or MetaCyc_GJE5_91_MONOMER or MetaCyc_GJE5_450_MONOMER | -
UDP-N-acetylmuramoyl-L-alanyl-D-glutamyl-L-lysine:alanyl-D-alanine ligase (ADP-forming) | H(+) + ADP + UDP-N-acetyl-alpha-D-muramoyl-L-alanyl-gamma-D-glutamyl-L-lysyl-D-alanyl-D-alanine + phosphate <-> ATP + D-alanyl-D-alanine + UDP-N-acetylmuramoyl-L-alanyl-D-gamma-glutamyl-L-lysine(3-) | intracellular | 6.3.2.10 | ECW_m0085 | -
UDP-N-acetylmuramoyl-L-alanyl-D-glutamate:(L)-meso-2,6-diaminoheptanedioate gamma-ligase (ADP-forming) | H(+) + UDP-N-acetylmuramoyl-L-alanyl-D-gamma-glutamyl-meso-2,6-diaminoheptanedioate(4-) + ADP + phosphate <-> ATP + meso-2,6-diaminopimelic acid dizwitterion + UDP-N-acetylmuramoyl-L-alanyl-D-glutamate(4-) | intracellular | 6.3.2.13 | ECW_m0084 or MetaCyc_GJE5_84_MONOMER | -
UDP-N-acetylmuramoyl-L-alanine:D-glutamate ligase(ADP-forming) | H(+) + ADP + phosphate + UDP-N-acetylmuramoyl-L-alanyl-D-glutamate(4-) <-> UDP-N-acetylmuramoyl-L-alaninate(3-) + ATP + D-glutamate | intracellular | 6.3.2.9 | ECW_m0087 or MetaCyc_GJE5_87_MONOMER | -
UDP-N-acetylmuramate:L-alanine ligase (ADP-forming) | H(+) + UDP-N-acetylmuramoyl-L-alaninate(3-) + ADP + phosphate <-> ATP + L-alanine zwitterion + UDP-N-acetyl-alpha-D-muramate | intracellular | 6.3.2.8 | ECW_m0090 or MetaCyc_GJE5_90_MONOMER | -
UDP-N-acetylmuramate:NADP+ oxidoreductase | H(+) + NADH(2-) + UDP-N-acetyl-3-O-(1-carboxylatovinyl)-alpha-D-glucosamine <-> UDP-N-acetyl-alpha-D-muramate + NAD(+) | intracellular | 1.1.1.158 | ECW_m4330 | -
UDP-N-acetylmuramate:NADP+ oxidoreductase | H(+) + UDP-N-acetyl-3-O-(1-carboxylatovinyl)-alpha-D-glucosamine + NADPH <-> NADP(+) + UDP-N-acetyl-alpha-D-muramate | intracellular | 1.1.1.158 | ECW_m4330 or MetaCyc_GJE5_4319_MONOMER | -
undecaprenyl-diphosphate phosphohydrolase | H2O + Undecaprenyl diphosphate <-> H(+) + ditrans,octacis-undecaprenyl phosphate + phosphate | intracellular | 3.6.1.27 | ECW_m3324 or MetaCyc_GJE5_897_MONOMER or MetaCyc_GJE5_1809_MONOMER or MetaCyc_GJE5_2372_MONOMER or MetaCyc_GJE5_3317_MONOMER | -
UDPMurAc(oyl-L-Ala-D-gamma-Glu-L-Lys-D-Ala-D-Ala):undecaprenyl-phosphate phospho-N-acetylmuramoyl-pentapeptide-transferase | undecaprenyldiphosphonato-N-acetylmuramoyl-L-alanyl-D-gamma-glutamyl-L-lysyl-D-alanyl-D-alanine + UMP(2-) <-> UDP-N-acetyl-alpha-D-muramoyl-L-alanyl-gamma-D-glutamyl-L-lysyl-D-alanyl-D-alanine + ditrans,octacis-undecaprenyl phosphate | intracellular | 2.7.8.13 | ECW_m0086 | -
UDP-N-acetylmuramoyl-L-alanyl-gamma-D-glutamyl-meso-2,6-diaminopimeloyl-D-alanyl-D-alanine:undecaprenyl-phosphate phospho-N-acetylmuramoyl-pentapeptide-transferase | UDP-N-acetylmuramoyl-L-alanyl-D-glutamyl-6-carboxy-L-lysyl-D-alanyl-D-alanine + ditrans,octacis-undecaprenyl phosphate <-> N-acetylmuramoyl-L-alanyl-D-glutamyl-meso-2,6-diaminopimelyl-D-alanyl-D-alanine-diphosphoundecaprenol + UMP(2-) | intracellular | 2.7.8.13 | ECW_m0086 or MetaCyc_GJE5_86_MONOMER | -
UDP-N-acetyl-D-glucosamine:undecaprenyl-diphospho-N-acetylmuramoyl-L-alanyl-gamma-D-glutamyl-meso-2,6-diaminopimeloyl-D-alanyl-D-alanine 4-beta-N-acetylglucosaminlytransferase | H(+) + N-acetylmuramoyl-L-alanyl-D-glutamyl-meso-2,6-diaminopimelyl-D-alanyl-D-alanine-diphosphoundecaprenyl-N-acetylglucosamine + UDP <-> N-acetylmuramoyl-L-alanyl-D-glutamyl-meso-2,6-diaminopimelyl-D-alanyl-D-alanine-diphosphoundecaprenol + UDP-N-acetyl-alpha-D-glucosamine(2-) | intracellular | 2.4.1.227 | ECW_m0089 or MetaCyc_GJE5_89_MONOMER or MetaCyc_GJE5_1371_MONOMER | -
Phosphoenolpyruvate:UDP-N-acetyl-D-glucosamine 1-carboxyvinyl-transferase | UDP-N-acetyl-alpha-D-glucosamine(2-) + phosphoenolpyruvate <-> UDP-N-acetyl-3-O-(1-carboxylatovinyl)-alpha-D-glucosamine + phosphate | intracellular | 2.5.1.7 | ECW_m3461 or MetaCyc_GJE5_3452_MONOMER | -
UDP-N-acetyl-D-glucosamine:N-acetyl-alpha-D-muramyl(oyl-L-Ala-gamma-D-Glu-L-Lys-D-Ala-D-Ala)-diphosphoundecaprenol 4-beta-N-acetylglucosaminlytransferase | H(+) + undecaprenyldiphosphonato-N-acetyl-(N-acetylglucosaminyl)muramoyl-L-alanyl-gamma-D-glutamyl-L-lysyl-D-alanyl-D-alanine + UDP <-> undecaprenyldiphosphonato-N-acetylmuramoyl-L-alanyl-D-gamma-glutamyl-L-lysyl-D-alanyl-D-alanine + UDP-N-acetyl-alpha-D-glucosamine(2-) | intracellular | 2.4.1.227 | ECW_m0089 | -